blankName (saracardoso/Metabolic_Models): Cysteine and methionine metabolism
Organism: Homo sapiens
40 reactions and 39 genes.

1. MAR03877, EC 3.3.1.1
   H2O + SAH -> adenosine + homocysteine  (cytosol)
   Genes: AHCY or AHCYL2 or AHCYL1
   Evidence: PMID 8093102

2. MAR03879, EC 4.2.1.22
   homocysteine + serine -> H2O + L-cystathionine  (cytosol)
   Genes: CBS
   Evidence: PMID 681363

3. MAR03881, EC 4.4.1.1
   H2O + L-cystathionine -> 2-oxobutyrate + cysteine + H+ + NH3  (cytosol)
   Genes: CTH
   Evidence: PMID 10212249, 629532 Closed in the default model.

4. MAR03912, EC 2.6.1.1, 2.6.1.3
   AKG + cysteine <-> glutamate + mercaptopyruvate  (cytosol)
   Genes: GOT1 or GOT2
   Evidence: PMID 7426616, 7719646

5. MAR05391, EC 2.6.1.5
   4-methylthio-2-oxobutanoic acid + glutamate -> AKG + methionine  (cytosol)
   Genes: TAT Closed in the default model.

6. MAR08066, EC 2.6.1.1, 2.6.1.3
   3-sulfopyruvate + glutamate <-> AKG + L-cysteate  (cytosol)
   Genes: GOT1 or GOT2

7. MAR03875, EC 2.5.1.6
   ATP + H2O + methionine -> Pi + PPi + SAM  (cytosol)
   Genes: MAT2B or MAT1A or MAT2A
   Evidence: PMID 7213623

8. MAR03919, EC 3.5.1.14
   H2O + N-acetylmethionine <-> acetate + methionine  (cytosol)
   Genes: ABHD14A-ACY1 or ACY1
   Evidence: PMID 9518469

9. MAR05390, EC 1.4.3.2
   H2O + methionine + O2 -> 4-methylthio-2-oxobutanoic acid + H+ + H2O2 + NH3  (cytosol)
   Genes: IL4I1

10. Methionine Transaminase, EC 3.1.1.3
   methionine + pyruvate -> alanine + 4-Methyl-Thio-Oxo-Butyrate  (cytosol)
   Evidence: PMID 1770796, 3689352, 7848263, 619045 Closed in the default model.

11. Methionine Decarboxylase, EC 3.1.1.3
   H+ + 4-Methyl-Thio-Oxo-Butyrate -> CO2 + 3-Methyl-Thio-Propionate  (cytosol)
   Evidence: PMID 100496, 619045 Closed in the default model.

12. MAR03928, EC 2.8.1.2
   H+ + mercaptopyruvate + sulfite -> H2S2O3 + pyruvate  (cytosol)
   Genes: MPST or TST
   Evidence: PMID 1953758, 851908

13. L-Cysteine L-Homocysteine-Lyase (Deaminating), EC 4.4.1.1
   cysteine + H2O <-> H+ + H2S + NH4+ + pyruvate  (cytosol)
   Genes: CTH
   Evidence: PMID 10212249, 629532

14. MAR04323, EC 4.2.1.22
   H+ + H2S + serine -> cysteine + H2O  (cytosol)
   Genes: CBS
   Evidence: PMID 681363 Closed in the default model.

15. MAR03995, EC 1.8.1.9
   cystine + H+ + NADPH <-> 2 cysteine + NADP+  (cytosol)
   Genes: ATG9B or TXNRD2 or TXNRD3 or TXNRD1
   Evidence: PMID 18042542

16. MAR04302, EC 4.4.1.1, 4.4.1.8
   cysteine + H2O -> 2 H+ + H2S + NH3 + pyruvate  (cytosol)
   Genes: CTH
   Evidence: PMID 10212249, 629532 Closed in the default model.

17. MAR08685
   3-mercaptolactate + cysteine + NAD+ -> 3-mercaptolactate-cysteine-disulfide + H+ + NADH  (cytosol) Closed in the default model.

18. Formation of Sulfocysteine
   cysteine + H+ + sulfite -> S-Sulfo-L-Cysteine  (cytosol)
   Evidence: PMID 2621485 Closed in the default model.

19. MAR06515, EC 2.8.1.2
   mercaptopyruvate + sulfite -> pyruvate + thiosulfate  (cytosol)
   Genes: MPST or TST

20. MAR06518, EC 2.8.1.2
   hydrogen-cyanide + mercaptopyruvate -> H+ + pyruvate + thiocyanate  (cytosol)
   Genes: MPST or TST

21. MAR03917, EC 2.1.1.13
   5-methyl-THF + homocysteine -> H+ + methionine + THF  (cytosol)
   Genes: MTR
   Evidence: PMID 7961628, 9013615

22. MAR03920, EC 3.1.1.2
   H2O + homocysteine-thiolactone <-> H+ + homocysteine  (cytosol)
   Genes: PON1 or PON3 or PON2
   Evidence: PMID 12234471, 11226414

23. Formation of Homocystine
   2 GSH + L-Homocystine <-> GSSG + 2 homocysteine  (cytosol)
   Evidence: PMID 6808450, 24302617

24. MAR03996, EC 1.8.1.6
   cystine + H+ + NADH -> 2 cysteine + NAD+  (cytosol) Closed in the default model.

25. MAR05381
   PAPS + thioredoxin -> 2 H+ + oxidized thioredoxin + PAP + sulfite  (cytosol)
   Genes: SULT1A3

26. MAR05385, EC 5.3.1.23
   methylthioribose-1p -> S-methyl-5-thio-D-ribulose-1-phosphate  (cytosol)
   Genes: MRI1

27. MAR05386, EC 4.2.1.109
   S-methyl-5-thio-D-ribulose-1-phosphate -> 2,3-diketo-5-methylthiopentyl-1-phosphate + H2O  (cytosol)
   Genes: APIP

28. Acireductone Synthase, EC 3.1.3.77
   2,3-diketo-5-methylthiopentyl-1-phosphate + H2O -> 1,2-dihydroxy-5-(methylthio)pent-1-en-3-one + Pi  (cytosol)
   Genes: ENOPH1
   Evidence: PMID 21749716

29. Acireductone Dixoygenase 1, EC 1.13.11.54
   1,2-dihydroxy-5-(methylthio)pent-1-en-3-one + O2 -> 4-methylthio-2-oxobutanoic acid + formate + 2 H+  (cytosol)
   Genes: ADI1
   Evidence: PMID 21749716

30. MAR05418, EC 2.3.1.1
   CoA + H+ + N-acetylmethionine <-> acetyl-CoA + methionine  (mitochondria)
   Genes: NAGS
   Evidence: PMID 12594532, 12459178

31. MAR05419, EC 2.3.1.1
   CoA + H+ + N-acetyl-L-cysteine <-> acetyl-CoA + cysteine  (mitochondria)
   Genes: NAGS
   Evidence: PMID 8898873, 7126172

32. MAR06519, EC 1.1.1.27
   3-mercaptolactate + NAD+ -> H+ + mercaptopyruvate + NADH  (cytosol)
   Genes: LDHB or UEVLD or LDHC or LDHAL6A or LDHAL6B Closed in the default model.

33. MAR06520, EC 2.8.1.1
   hydrogen-cyanide + thiosulfate <-> H+ + sulfite + thiocyanate  (mitochondria)
   Genes: MPST or TST
   Evidence: PMID 1953758, 9070219

34. MAR04189, EC 1.8.3.1
   H2O + O2 + sulfite -> H2O2 + sulfate  (mitochondria)
   Genes: SUOX
   Evidence: PMID 12763039, 16475804, 17459792

35. MAR08062
   dehydroalanine + NADPH + PAPS -> L-cysteate + NADP+ + PAP  (cytosol)
   Genes: SULT1A3

36. MAR08068, EC 1.1.1.37
   (S)-3-sulfolactate + NAD+ <-> 3-sulfopyruvate + H+ + NADH  (cytosol)
   Genes: MDH1 or MDH1B

37. MAR08069, EC 1.1.1.37
   (S)-3-sulfolactate + NAD+ <-> 3-sulfopyruvate + H+ + NADH  (mitochondria)
   Genes: MDH2

38. MAR08067, EC 2.6.1.1, 2.6.1.3
   3-sulfopyruvate + glutamate <-> AKG + L-cysteate  (mitochondria)
   Genes: GOT2

39. MAR08682
   cystine + 2 GSH -> 2 cysteine + GSSG  (cytosol) Closed in the default model.

40. Hypotaurine Oxidase, Extracellular
   O2 + 2 hypotaurine -> 2 taurine  (extracellular) Closed in the default model.